filtered-Reactions.tbl (DriesClose/Validation-PaRMMoSaHN): spermidine biosynthesis I
Organism: an organism or community that the file does not name
4 reactions and 2 genes.

- H+ + S-Adenosyl-L-methionine → CO2 + S-Adenosylmethioninamine in the cytosol. S-adenosyl-L-methionine carboxy-lyase [(5-deoxy-5-adenosyl)(3-aminopropyl)methylsulfonium-forming] (EC 4.1.1.50), encoded by HFBJIN_22510. KEGG R00178; MetaNetX MNXR95455.
- S-Adenosylmethioninamine + Putrescine ⇌ H+ + 5-Methylthioadenosine + Spermidine in the cytosol. S-Adenosylmethioninamine:putrescine 3-aminopropyltransferase (EC 2.5.1.16), encoded by HFBJIN_22500. KEGG R01920; MetaNetX MNXR95860.
- S-Adenosylmethioninamine + Spermidine ⇌ H+ + 5-Methylthioadenosine + Spermine in the cytosol. S-adenosylmethioninamine:spermidine 3-aminopropyltransferase (EC 2.5.1.16), encoded by HFBJIN_22500. KEGG R02869; MetaNetX MNXR96042.
- S-Adenosylmethioninamine + Cadaverine ⇌ H+ + 5-Methylthioadenosine + Aminopropylcadaverine in the cytosol. S-adenosylmethioninamine:cadaverine 3-aminopropyltransferase (EC 2.5.1.16), encoded by HFBJIN_22500. KEGG R08359; MetaNetX MNXR95867.